# Arginine biosynthesis - Aeromonas sp. CU5
KEGG pathway aem00220
Organism: Aeromonas sp. CU5 (Prokaryotes > Bacteria > other Gammaproteobacteria > Aeromonas)
Genes are placed on KEGG's reference pathway by orthology. The organism may not use every step.
Class: Metabolism > Amino acid metabolism

Ornithine biosynthesis, glutamate => ornithine (module M00028, complete in this genome):
1) L-Glutamate => N-Acetyl-L-glutamate. Acetyl-CoA + L-Glutamate <=> CoA + N-Acetyl-L-glutamate (R00259, EC 2.3.1.1). Catalysed by amino-acid N-acetyltransferase: CK911_08450.
2) N-Acetyl-L-glutamate => N-Acetyl-L-glutamate 5-phosphate. ATP + N-Acetyl-L-glutamate <=> ADP + N-Acetyl-L-glutamate 5-phosphate (R02649, EC 2.7.2.8). Catalysed by acetylglutamate kinase: argB (CK911_14635).
3) N-Acetyl-L-glutamate 5-phosphate => N-Acetyl-L-glutamate 5-semialdehyde. N-Acetyl-L-glutamate 5-semialdehyde + Orthophosphate + NADP+ <=> N-Acetyl-L-glutamate 5-phosphate + NADPH + H+ (R03443, EC 1.2.1.38). Catalysed by N-acetyl-gamma-glutamyl-phosphate reductase: CK911_14630.
4) N-Acetyl-L-glutamate 5-semialdehyde => N-Acetylornithine. N-Acetylornithine + 2-Oxoglutarate <=> N-Acetyl-L-glutamate 5-semialdehyde + L-Glutamate (R02283, EC 2.6.1.11). Catalysed by acetylornithine/N-succinyldiaminopimelate aminotransferase: CK911_12000.
5) N-Acetylornithine => L-Ornithine. N-Acetylornithine + H2O <=> Acetate + L-Ornithine (R00669, EC 3.5.1.16). Catalysed by acetylornithine deacetylase: CK911_14625.

Arginine biosynthesis, ornithine => arginine (module M00844, complete in this genome):
1) Carbamoyl phosphate + L-Ornithine => L-Citrulline. Carbamoyl phosphate + L-Ornithine <=> Orthophosphate + L-Citrulline (R01398, EC 2.1.3.3). Catalysed by ornithine carbamoyltransferase: CK911_14640, argF (CK911_16055).
2) L-Citrulline + L-Aspartate => N-(L-Arginino)succinate. ATP + L-Citrulline + L-Aspartate <=> AMP + Diphosphate + N-(L-Arginino)succinate (R01954, EC 6.3.4.5). Catalysed by argininosuccinate synthase: CK911_14645.
3) N-(L-Arginino)succinate => L-Arginine + Fumarate. N-(L-Arginino)succinate <=> Fumarate + L-Arginine (R01086, EC 4.3.2.1). Catalysed by argininosuccinate lyase: CK911_14650.

Ornithine-ammonia cycle (module M00978, partly present):
1) Ammonia => L-Glutamine. ATP + L-Glutamate + Ammonia <=> ADP + Orthophosphate + L-Glutamine (R00253, EC 6.3.1.2). Catalysed by glutamine synthetase: glnA (CK911_16185), CK911_17970.
2) L-Glutamine => Carbamoyl phosphate. 2 ATP + L-Glutamine + HCO3- + H2O <=> 2 ADP + Orthophosphate + L-Glutamate + Carbamoyl phosphate (R00575, EC 6.3.5.5). Catalysed by carbamoyl-phosphate synthase large subunit: carB (CK911_09650); carbamoyl-phosphate synthase small subunit: CK911_09655.
3) Carbamoyl phosphate => L-Citrulline. Reaction R01398 (CK911_14640, argF), as in step 1 of module M00844.
4) L-Citrulline => N-(L-Arginino)succinate. Reaction R01954 (CK911_14645), as in step 2 of module M00844.
5) N-(L-Arginino)succinate => L-Arginine. Reaction R01086 (CK911_14650), as in step 3 of module M00844.
6) L-Arginine => CO2 + Ammonia. Reaction R13308. No gene is listed for this step.

Further reactions:
- N-Acetyl-L-citrulline => L-Citrulline. N-Acetyl-L-citrulline + H2O <=> Acetate + L-Citrulline (R09107, EC 3.5.1.16). Catalysed by acetylornithine deacetylase: CK911_14625.
- L-Glutamate <=> Ammonia. L-Glutamate + NAD+ + H2O <=> 2-Oxoglutarate + Ammonia + NADH + H+ (R00243, EC 1.4.1.2). Catalysed by glutamate dehydrogenase: CK911_06840.
- Ammonia <=> Carbamoyl phosphate. ATP + Ammonia + HCO3- <=> ADP + Carbamoyl phosphate + H2O (R00150, EC 2.7.2.2). Catalysed by carbamate kinase: arcC (CK911_06185), arcC (CK911_16060).
- L-Arginine <=> L-Citrulline. L-Arginine + H2O <=> L-Citrulline + Ammonia (R00552, EC 3.5.3.6). Catalysed by arginine deiminase: arcA (CK911_16065).
- L-Glutamine => Ammonia. L-Glutamine + H2O <=> L-Glutamate + Ammonia (R00256, EC 3.5.1.2, 6.3.5.5). Catalysed by glutaminase: CK911_12730; carbamoyl-phosphate synthase large subunit: carB; carbamoyl-phosphate synthase small subunit: CK911_09655.
- 2-Oxoglutarate => L-Glutamate. L-Alanine + 2-Oxoglutarate <=> Pyruvate + L-Glutamate (R00258, EC 2.6.1.2). Catalysed by alanine-synthesizing transaminase: CK911_03235.
- 2-Oxoglutarate => L-Glutamate. L-Aspartate + 2-Oxoglutarate <=> Oxaloacetate + L-Glutamate (R00355, EC 2.6.1.1). Catalysed by aspartate aminotransferase: CK911_09380.

Modules complete in this genome:
- Ornithine biosynthesis, glutamate => ornithine (M00028)
- Arginine biosynthesis, ornithine => arginine (M00844)
